One subsystem of Path2Models BMID000000140702, a genome-scale metabolic model of Lactobacillus crispatus (strain ST1): 9 reactions and 9 genes.
The model assigns no subsystems; reactions are grouped by the KEGG pathway of their KEGG reaction, so a group may be only a fragment of its pathway. Arrows are two-way because the pipeline did not curate directions.

1. Acetyl-CoA:acetyl-CoA C-acetyltransferase, EC 2.3.1.16, 2.3.1.9
   CoA + acetoacetyl-CoA(4-) <=> 2 acetyl-CoA(4-)  (intracellular)
   Genes: LCRIS_00630

2. R05586, EC 2.3.1.-
   CoA + 3-oxopimeloyl-CoA(5-) <=> acetyl-CoA(4-) + glutaryl-CoA(5-)  (intracellular)
   Genes: LCRIS_00462

3. acetaldehyde:NAD+ oxidoreductase (CoA-acetylating), EC 1.2.1.10
   H(+) + NADH(2-) + acetyl-CoA(4-) <=> CoA + acetaldehyde + NAD(+)  (intracellular)
   Genes: LCRIS_00464 or MetaCyc_GIX1_1733_MONOMER

4. 3-carboxy-2,5-dihydro-5-oxofuran-2-acetate lyase (decyclizing), EC 5.5.1.5
   3-carboxy-cis,cis-muconate(3-) <=> 2-(carboxylatomethyl)-5-oxo-2,5-dihydrofuran-2-ide-3-carboxylate  (intracellular)
   Genes: MetaCyc_GIX1_723_MONOMER

5. 2-Carboxy-2,5-dihydro-5-oxofuran-2-acetate lyase (decyclizing), EC 5.5.1.2
   H(+) + 3-carboxy-cis,cis-muconate(3-) <=> 2-(carboxylatomethyl)-5-oxo-2,5-dihydro-2-furoate(2-)  (intracellular)
   Genes: MetaCyc_GIX1_2003_MONOMER

6. 4-Carboxymuconolactone carboxy-lyase, EC 4.1.1.44
   H(+) + 2-(carboxylatomethyl)-5-oxo-2,5-dihydro-2-furoate(2-) <=> CO(2) + 5-oxo-4,5-dihydro-2-furylacetate  (intracellular)
   Genes: LCRIS_00470 or MetaCyc_GIX1_520_MONOMER

7. 4-carboxymethylbut-3-en-4-olide enol-lactonohydrolase, EC 3.1.1.24
   H2O + 5-oxo-4,5-dihydro-2-furylacetate <=> H(+) + 3-oxoadipate  (intracellular)

8. Protocatechuate:oxygen 3,4-oxidoreductase (decyclizing), EC 1.13.11.3
   2 H(+) + 3-carboxy-cis,cis-muconate(3-) <=> 3,4-dihydroxybenzoate + dioxygen  (intracellular)

9. R03966, EC 5.3.2.-, 5.3.2.6
   (3E)-2-oxohex-3-enedioate <=> (3E)-2-oxohex-3-enedioate  (intracellular)
   Genes: LCRIS_01351

Subsystem: Benzoate degradation